De Novo Triacylglycerol Biosynthesis TG(a-21:0/i-21:0/a-25:0) (PW164619)

Organism: Bos taurus
Category: Metabolic
Propagated by homology from PW039568

Reactions among these elements:
1. Dihydroxyacetone phosphate + NADH => Glycerol 3-phosphate + NAD; catalysed by Glycerol-3-phosphate dehydrogenase [NAD(+)], cytoplasmic (GPD1)
2. Anteisoheneicosanoyl-CoA + Glycerol 3-phosphate => Coenzyme A + LysoPA(a-21:0/0:0); catalysed by Glycerol-3-phosphate acyltransferase (GNPAT)
3. LysoPA(a-21:0/0:0) + Isoheneicosanoyl-CoA => Coenzyme A + PA(a-21:0/i-21:0); catalysed by 1-Acyl-sn-glycerol-3-phosphate acyltransferase (AGPAT1)
4. PA(a-21:0/i-21:0) + Water => DG(a-21:0/i-21:0/0:0) + Phosphate; catalysed by Phosphatidate phosphatase
5. DG(a-21:0/i-21:0/0:0) + Anteisopentacosanoyl-CoA => TG(a-21:0/i-21:0/a-25:0) + Coenzyme A; catalysed by Diacylglycerol O-acyltransferase

Proteins:
Glycerol-3-phosphate dehydrogenase [NAD(+)], cytoplasmic (GPD1, Q5EA88)

Metabolites:
Anteisoheneicosanoyl-CoA; Anteisopentacosanoyl-CoA; Coenzyme A; DG(a-21:0/i-21:0/0:0); Dihydroxyacetone phosphate; Glycerol 3-phosphate; Hydrogen Ion; Isoheneicosanoyl-CoA; LysoPA(a-21:0/0:0); NAD; NADH; PA(a-21:0/i-21:0); Phosphate; TG(a-21:0/i-21:0/a-25:0); Water

Description:
A triglyceride (TG, triacylglycerol, TAG, or triacylglyceride) is an ester derived from glycerol and three fatty acids. Triglycerides are the main constituents of body fat in humans and other animals, as well as vegetable fat. They are also present in the blood to enable the bidirectional transference of adipose fat and blood glucose from the liver, and are a major component of human skin oils. (Wikipedia) De novo biosynthesis of triglycerides is also known as the phosphatidic acid pathway, and it is mainly associated with the liver and adipose tissue. All membrane-localized enzymes are coloured dark green in the image. First, dihydroxyacetone phosphate (or glycerone phosphate) from glycolysis is used by the cytosolic enzyme glycerol-3-phosphate dehydrogenase [NAD(+)] to synthesize sn-glycerol 3-phosphate. Second, the mitochondrial outer membrane enzyme glycerol-3-phosphate acyltransferase esterifies an acyl-group to the sn-1 position of sn-glycerol 3-phosphate to form 1-acyl-sn-glycerol 3-phosphate (lysophosphatidic acid or LPA). The next three steps are localized to the endoplasmic reticulum membrane. The enzyme 1-acyl-sn-glycerol-3-phosphate acyltransferase converts LPA into phosphatidic acid (1,2-diacyl-sn-glycerol 3-phosphate) by esterifying an acyl-group to the sn-2 position of the glycerol backbone. Next, magnesium-dependent phosphatidate phosphatase catalyzes the conversion of phosphatidic acid into diacylglycerol. Last, the enzyme diacylglycerol O-acyltransferase synthesizes triacylglycerol from diacylglycerol and a fatty acyl-CoA.